Path2Models BMID000000142772: One carbon pool by folate
Organism: Pseudomonas stutzeri RCH2
25 reactions and 15 genes.
The model assigns no subsystems; reactions are grouped by the KEGG pathway of their KEGG reaction, so a group may be only a fragment of its pathway. Arrows are two-way because the pipeline did not curate directions.

1. 5,10-Methylenetetrahydrofolate:dUMP C-methyltransferase, EC 2.1.1.45
   (6R)-5,10-methylenetetrahydrofolate + dUMP <=> dTMP + dihydrofolate(2-)  (intracellular)
   Genes: Psest_3858

2. 5,6,7,8-tetrahydrofolate:NAD+ oxidoreductase, EC 1.5.1.3
   H(+) + NADH(2-) + dihydrofolate(2-) <=> (6S)-5,6,7,8-tetrahydrofolate + NAD(+)  (intracellular)
   Genes: Psest_0229 or Psest_3204

3. dihydrofolate:NAD+ oxidoreductase, EC 1.5.1.3
   H(+) + NADH(2-) + folate <=> dihydrofolate(2-) + NAD(+)  (intracellular)
   Genes: Psest_0229

4. 5,6,7,8-tetrahydrofolate:NADP+ oxidoreductase, EC 1.5.1.3
   H(+) + dihydrofolate(2-) + NADPH <=> NADP(+) + (6S)-5,6,7,8-tetrahydrofolate  (intracellular)
   Genes: Psest_0229 or Psest_3204

5. dihydrofolate:NADP+ oxidoreductase, EC 1.5.1.3
   H(+) + NADPH + folate <=> dihydrofolate(2-) + NADP(+)  (intracellular)
   Genes: Psest_0229

6. 5-methyltetrahydrofolate:NADP+ oxidoreductase, EC 1.5.1.20, 1.7.99.5
   H(+) + (6R)-5,10-methylenetetrahydrofolate + NADPH <=> 5-methyltetrahydrofolate(2-) + NADP(+)  (intracellular)
   Genes: Psest_0313

7. 5-Methyltetrahydrofolate:L-homocysteine S-methyltransferase, EC 2.1.1.13, 2.1.1.14
   L-methionine zwitterion + (6S)-5,6,7,8-tetrahydrofolate <=> homocysteine zwitterion + 5-methyltetrahydrofolate(2-)  (intracellular)
   Genes: Psest_2102 or Psest_1452

8. 5-methyltetrahydrofolate:NAD+ oxidoreductase, EC 1.5.1.20
   H(+) + NADH(2-) + (6R)-5,10-methylenetetrahydrofolate <=> 5-methyltetrahydrofolate(2-) + NAD(+)  (intracellular)
   Genes: Psest_0313

9. 5-methyltetrahydrofolate:ferredoxin oxidoreductase, EC 1.5.7.1
   2 H(+) + 2 reduced ferredoxin + (6R)-5,10-methylenetetrahydrofolate <=> 2 oxidized ferredoxin + 5-methyltetrahydrofolate(2-)  (intracellular)
   Genes: Psest_0313

10. 5,6,7,8-tetrahydrofolate:NAD+ oxidoreductase, EC 1.5.1.3
   2 H(+) + 2 NADH(2-) + folate <=> (6S)-5,6,7,8-tetrahydrofolate + 2 NAD(+)  (intracellular)
   Genes: Psest_0229

11. 5,10-methylenetetrahydrofolate:NAD+ oxidoreductase, EC 1.5.1.15, 1.5.1.5
   (6R)-5,10-methylenetetrahydrofolate + NAD(+) <=> NADH(2-) + (6R)-5,10-methenyltetrahydrofolate  (intracellular)
   Genes: Psest_2301

12. R04326, EC 2.1.2.2
   H2O + N(1)-(5-phospho-D-ribosyl)glycinamide(1-) + (6R)-5,10-methenyltetrahydrofolate <=> 2 H(+) + N(2)-formyl-N(1)-(5-phospho-D-ribosyl)glycinamide(2-) + (6S)-5,6,7,8-tetrahydrofolate  (intracellular)
   Genes: Psest_1473 or Psest_3137

13. 10-Formyltetrahydrofolate:5'-phosphoribosylglycinamide formyltransferase, EC 2.1.2.2
   H(+) + N(2)-formyl-N(1)-(5-phospho-D-ribosyl)glycinamide(2-) + (6S)-5,6,7,8-tetrahydrofolate <=> 10-formyltetrahydrofolate(2-) + N(1)-(5-phospho-D-ribosyl)glycinamide(1-)  (intracellular)
   Genes: Psest_1473 or Psest_3137 or Psest_1014

14. 10-Formyltetrahydrofolate:5'-phosphoribosyl-5-amino-4-imidazolecarboxamide formyltransferase, EC 2.1.2.3
   10-formyltetrahydrofolate(2-) + 5-amino-1-(5-phospho-D-ribosyl)imidazole-4-carboxamide(2-) <=> 5-formamido-1-(5-phospho-D-ribosyl)imidazole-4-carboxamide(2-) + (6S)-5,6,7,8-tetrahydrofolate  (intracellular)
   Genes: Psest_1014 or Psest_1473 or Psest_3137

15. 5,10-Methylenetetrahydrofolate:glycine hydroxymethyltransferase, EC 2.1.2.1
   (6R)-5,10-methylenetetrahydrofolate + H2O + glycine <=> L-serine + (6S)-5,6,7,8-tetrahydrofolate  (intracellular)
   Genes: Psest_3404 or Psest_0181

16. S-aminomethyldihydrolipoylprotein:(6S)-tetrahydrofolate aminomethyltransferase (ammonia-forming), EC 2.1.2.10
   NH4(+) + dihydrolipoylprotein + (6R)-5,10-methylenetetrahydrofolate <=> (6S)-5,6,7,8-tetrahydrofolate + S(8)-aminomethyldihydrolipoylprotein  (intracellular)
   Genes: Psest_0181 or Psest_3404

17. 10-Formyltetrahydrofolate amidohydrolase, EC 3.5.1.10
   H2O + 10-formyltetrahydrofolate(2-) <=> H(+) + formate + (6S)-5,6,7,8-tetrahydrofolate  (intracellular)
   Genes: Psest_3178

18. Formate:tetrahydrofolate ligase (ADP-forming), EC 3.5.4.9, 6.3.4.3
   ATP + formate + (6S)-5,6,7,8-tetrahydrofolate <=> 10-formyltetrahydrofolate(2-) + ADP + phosphate  (intracellular)
   Genes: Psest_1014 or Psest_1473 or Psest_3137

19. 5,10-Methenyltetrahydrofolate 5-hydrolase (decyclizing), EC 3.5.4.9, 6.3.4.3
   H2O + (6R)-5,10-methenyltetrahydrofolate <=> H(+) + 10-formyltetrahydrofolate(2-)  (intracellular)
   Genes: Psest_2301

20. 10-Formyltetrahydrofolate:L-methionyl-tRNA N-formyltransferase, EC 2.1.2.9
   (6S)-5,6,7,8-tetrahydrofolate + N-formylmethionyl-tRNA(fMet) <=> 10-formyltetrahydrofolate(2-) + Met-tRNA(Met)  (intracellular)
   Genes: Psest_0022

21. 5,6,7,8-tetrahydrofolate:NADP+ oxidoreductase, EC 1.5.1.3
   2 H(+) + 2 NADPH + folate <=> 2 NADP(+) + (6S)-5,6,7,8-tetrahydrofolate  (intracellular)
   Genes: Psest_0229

22. 5,10-methylenetetrahydrofolate:NADP+ oxidoreductase, EC 1.5.1.5
   (6R)-5,10-methylenetetrahydrofolate + NADP(+) <=> (6R)-5,10-methenyltetrahydrofolate + NADPH  (intracellular)
   Genes: Psest_2301

23. 5-Formyltetrahydrofolate cyclo-ligase (ADP-forming), EC 6.3.3.2
   H(+) + ATP + 5-Formyltetrahydrofolate <=> H(+) + (6R)-5,10-methenyltetrahydrofolate + ADP + phosphate  (intracellular)
   Genes: Psest_0170

24. S-Aminomethyldihydrolipoylprotein:(6S)-tetrahydrofolate aminomethyltransferase (ammonia-forming), EC 2.1.2.10
   H2O + (6R)-5,10-methenyltetrahydrofolate <=> H(+) + 5-Formyltetrahydrofolate  (intracellular)
   Genes: Psest_0181

25. 5,10-Methylenetetrahydrofolate:D-alanine 2-hydroxymethyltransferase, EC 2.1.2.7
   D-alanine zwitterion + (6R)-5,10-methylenetetrahydrofolate + H2O <=> 2-methylserine zwitterion + (6S)-5,6,7,8-tetrahydrofolate  (intracellular)
   Genes: Psest_0181 or Psest_3404